# beta-Lactam resistance - Aeromonas hydrophila AH10
KEGG pathway ahi01501
Organism: Aeromonas hydrophila AH10 (Prokaryotes > Bacteria > other Gammaproteobacteria > Aeromonas)
The steps and any description are KEGG's general ones. This genome's genes are matched to them by orthology.
Class: Human Diseases > Drug resistance: antimicrobial

[Interactions and regulation (reference wiring, genes placed by orthology)]
ampC inhibits beta-Lactam antibiotics.
beta-Lactam antibiotics indirectly activates VU14_17030 [ampG].

[Genes]
VU14_17030: MFS transporter [K08218]
ampC (VU14_05985): beta-lactamase/D-alanine carboxypeptidase [K01467; EC 3.5.2.6]

[Modules complete in this genome]
Multidrug resistance, efflux pump AdeABC (M00649)
